De Novo Triacylglycerol Biosynthesis TG(18:0/18:2(9Z,12Z)/18:3(6Z,9Z,12Z)) (SMP0018590, PW019465)

Organism: Homo sapiens
Category: Metabolite Pathway / Metabolic

Reactions and transport:
1. NADH + Dihydroxyacetone phosphate + Hydrogen Ion => NAD + Glycerol 3-phosphate; catalyst: Glycerol-3-phosphate dehydrogenase [NAD(+)], cytoplasmic (GPD1)
2. Stearoyl-CoA + Glycerol 3-phosphate => Coenzyme A + LPA(18:0/0:0); catalyst: Glycerol-3-phosphate acyltransferase 1, mitochondrial (GPAM)
3. Linoleoyl-CoA + LPA(18:0/0:0) => Coenzyme A + PA(18:0/18:2(9Z,12Z)); catalyst: 1-acyl-sn-glycerol-3-phosphate acyltransferase alpha (AGPAT1)
4. Water + PA(18:0/18:2(9Z,12Z)) => DG(18:0/18:2(9Z,12Z)/0:0) + Phosphate; catalyst: Phosphatidate phosphatase LPIN1 (LPIN1)
5. DG(18:0/18:2(9Z,12Z)/0:0) + gamma-Linolenoyl-CoA => Coenzyme A + TG(18:0/18:2(9Z,12Z)/18:3(6Z,9Z,12Z)); catalyst: Diacylglycerol O-acyltransferase 1 (DGAT1)

Linked pathways:
Glycolysis via Dihydroxyacetone phosphate

Proteins:
1-acyl-sn-glycerol-3-phosphate acyltransferase alpha (AGPAT1, Q99943); Diacylglycerol O-acyltransferase 1 (DGAT1, O75907); Glycerol-3-phosphate acyltransferase 1, mitochondrial (GPAM, Q9HCL2); Glycerol-3-phosphate dehydrogenase [NAD(+)], cytoplasmic (GPD1, P21695); Phosphatidate phosphatase LPIN1 (LPIN1, Q14693)

Metabolites:
Coenzyme A; DG(18:0/18:2(9Z,12Z)/0:0); Dihydroxyacetone phosphate; Glycerol 3-phosphate; Hydrogen Ion; LPA(18:0/0:0); Linoleoyl-CoA; NAD; NADH; PA(18:0/18:2(9Z,12Z)); Phosphate; Stearoyl-CoA; TG(18:0/18:2(9Z,12Z)/18:3(6Z,9Z,12Z)); Water; gamma-Linolenoyl-CoA

Summary:
A triglyceride (TG, triacylglycerol, TAG, or triacylglyceride) is an ester derived from glycerol and three fatty acids. Triglycerides are the main constituents of body fat in humans and other animals, as well as vegetable fat. They are also present in the blood to enable the bidirectional transference of adipose fat and blood glucose from the liver, and are a major component of human skin oils. (Wikipedia) De novo biosynthesis of triglycerides is also known as the phosphatidic acid pathway, and it is mainly associated with the liver and adipose tissue. All membrane-localized enzymes are coloured dark green in the image. First, dihydroxyacetone phosphate (or glycerone phosphate) from glycolysis is used by the cytosolic enzyme glycerol-3-phosphate dehydrogenase [NAD(+)] to synthesize sn-glycerol 3-phosphate. Second, the mitochondrial outer membrane enzyme glycerol-3-phosphate acyltransferase esterifies an acyl-group to the sn-1 position of sn-glycerol 3-phosphate to form 1-acyl-sn-glycerol 3-phosphate (lysophosphatidic acid or LPA). The next three steps are localized to the endoplasmic reticulum membrane. The enzyme 1-acyl-sn-glycerol-3-phosphate acyltransferase converts LPA into phosphatidic acid (1,2-diacyl-sn-glycerol 3-phosphate) by esterifying an acyl-group to the sn-2 position of the glycerol backbone. Next, magnesium-dependent phosphatidate phosphatase catalyzes the conversion of phosphatidic acid into diacylglycerol. Last, the enzyme diacylglycerol O-acyltransferase synthesizes triacylglycerol from diacylglycerol and a fatty acyl-CoA.

References:
PMID 18238778, PMID 21873652, PMID 16214399, PMID 8944226, PMID 24549054, PMID 7772607, PMID 14702039, PMID 17974005